Glycerophospholipid metabolism in Macrococcus caseolyticus (strain JCSC5402)
Subsystem of Path2Models BMID000000140841, a genome-scale metabolic model of Macrococcus caseolyticus (strain JCSC5402). It holds 17 reactions and 21 genes.
The model assigns no subsystems; reactions are grouped by the KEGG pathway of their KEGG reaction, so a group may be only a fragment of its pathway. Arrows are two-way because the pipeline did not curate directions.

- H2O + sn-glycero-3-phosphoethanolamine zwitterion ⇌ H(+) + ethanolamine + sn-glycerol 3-phosphate(2-) in the intracellular. sn-Glycero-3-phosphoethanolamine glycerophosphohydrolase (EC 3.1.4.2, 3.1.4.46), encoded by MCCL_0743 or MCCL_1162 or MCCL_1385.
- CoA + 1-acyl-sn-glycerol 3-phosphate ⇌ acyl-CoA + sn-glycerol 3-phosphate(2-) in the intracellular. acyl-CoA:sn-glycerol-3-phosphate 1-O-acyltransferase (EC 2.3.1.15), encoded by MCCL_0814 or MCCL_1010 or MetaCyc_GI03_826_MONOMER.
- a 1,2-diacylglycerol-3-phosphate + CoA ⇌ 1-acyl-sn-glycerol 3-phosphate + acyl-CoA in the intracellular. acyl-CoA:1-acyl-sn-glycerol-3-phosphate 2-O-acyltransferase (EC 2.3.1.51), encoded by MCCL_1076 or MCCL_1402 or MetaCyc_GI03_1087_MONOMER.
- H(+) + NADH(2-) + glycerone phosphate ⇌ sn-glycerol 3-phosphate(2-) + NAD(+) in the intracellular. sn-Glycerol-3-phosphate:NAD+ 2-oxidoreductase (EC 1.1.1.261, 1.1.1.8, 1.1.1.94), encoded by MCCL_1125.
- H(+) + NADPH + glycerone phosphate ⇌ NADP(+) + sn-glycerol 3-phosphate(2-) in the intracellular. sn-Glycerol-3-phosphate:NADP+ 2-oxidoreductase (EC 1.1.1.261, 1.1.1.94), encoded by MCCL_1125 or MetaCyc_GI03_1136_MONOMER.
- H(+) + sn-glycerol 3-phosphate(2-) + FAD ⇌ H(+) + FADH2 + glycerone phosphate in the intracellular. sn-Glycerol-3-phosphate:(acceptor) 2-oxidoreductase (EC 1.1.5.3, 1.1.99.5), encoded by MCCL_0893.
- H2O + L-alpha-glycerophosphocholine ⇌ H(+) + sn-glycerol 3-phosphate(2-) + choline in the intracellular. sn-Glycero-3-phosphocholine glycerophosphohydrolase (EC 3.1.4.2, 3.1.4.46), encoded by MCCL_0743 or MCCL_1162 or MCCL_1385.
- H(+) + CMP + 3-(3-sn-phosphatidyl)-sn-glycerol 1-phosphate ⇌ a CDP-diacylglycerol + sn-glycerol 3-phosphate(2-) in the intracellular. CDP-diacylglycerol:sn-glycerol-3-phosphate 3-phosphatidyltransferase (EC 2.7.8.5), encoded by MCCL_0874 or MetaCyc_GI03_887_MONOMER.
- H(+) + diphosphate(3-) + a CDP-diacylglycerol ⇌ H(+) + a 1,2-diacylglycerol-3-phosphate + CTP(3-) in the intracellular. CTP:phosphatidate cytidyltransferase (EC 2.7.7.41), encoded by MCCL_0845 or MetaCyc_GI03_857_MONOMER.
- H(+) + a 1,2-diacylglycerol-3-phosphate + ADP ⇌ ATP + 1,2-diacyl-sn-glycerol in the intracellular. ATP:1,2-diacylglycerol 3-phosphotransferase (EC 2.7.1.107), encoded by MCCL_1221 or MetaCyc_GI03_1232_MONOMER.
- 1,2-diacyl-sn-glycerol + phosphate ⇌ a 1,2-diacylglycerol-3-phosphate + H2O in the intracellular. 1,2-diacyl-sn-glycerol 3-phosphate phosphohydrolase (EC 3.1.3.4, 3.1.3.81), encoded by MCCL_1221.
- H(+) + a 1,2-diacylglycerol-3-phosphate + CDP ⇌ 1,2-diacyl-sn-glycerol + CTP(3-) in the intracellular. CTP:1,2-diacyl-sn-glycerol 3-phosphotransferase (EC 2.7.1.174), encoded by MCCL_1221.
- H(+) + choline phosphate + CTP(3-) ⇌ H(+) + diphosphate(3-) + CDP-choline(1-) in the intracellular. CTP:choline-phosphate cytidylyltransferase (EC 2.7.7.15), encoded by MCCL_0651.
- H(+) + diphosphate(3-) + CDP-glycerol(2-) ⇌ H(+) + CTP(3-) + sn-glycerol 3-phosphate(2-) in the intracellular. CTP:sn-glycerol-3-phosphate cytidylyltransferase (EC 2.7.7.39), encoded by MetaCyc_GI03_664_MONOMER.
- H(+) + CMP + a cardiolipin ⇌ a CDP-diacylglycerol + sn-glycerol 3-phosphate(2-) in the intracellular. CDP-diacylglycerol:phosphatidylglycerol 3-phosphatidyltransferase (EC 2.7.8.-, 2.7.8.5), encoded by MCCL_1743.
- alditol + a cardiolipin ⇌ 2 sn-glycerol 3-phosphate(2-) in the intracellular. R07390 (EC 2.7.8.-), encoded by MCCL_1743.
- H2O + 3-(3-sn-phosphatidyl)-sn-glycerol 1-phosphate ⇌ sn-glycerol 3-phosphate(2-) + phosphate in the intracellular. Phosphatidylglycerophosphate phosphohydrolase (EC 3.1.3.27), no gene assigned.